Steroid degradation - Stenotrophomonas sp. ASS1
KEGG pathway stes00984
Organism: Stenotrophomonas sp. ASS1 (Prokaryotes > Bacteria > other Gammaproteobacteria > Stenotrophomonas)
The steps and any description are KEGG's general ones. This genome's genes are matched to them by orthology.
Class: Metabolism > Xenobiotics biodegradation and metabolism

## Reactions
3-[(3aS,4S,5R,7aS)-5-Hydroxy-7a-methyl-1-oxooctahydro-1H-inden-4-yl]-3-oxopropanoyl-CoA => Acetyl-CoA + (3aS,4S,5R,7aS)-5-Hydroxy-7a-methyl-1-oxooctahydro-1H-indene-4-carboxyl-CoA. 3-[(3aS,4S,5R,7aS)-5-Hydroxy-7a-methyl-1-oxooctahydro-1H-inden-4-yl]-3-oxopropanoyl-CoA + CoA <=> (3aS,4S,5R,7aS)-5-Hydroxy-7a-methyl-1-oxooctahydro-1H-indene-4-carboxyl-CoA + Acetyl-CoA (R13479, EC 2.3.1.16). Catalysed by acetyl-CoA acyltransferase: MG068_08830.
9-Carboxy-6-methyl-3,7-dioxononanoyl-CoA => Acetyl-CoA + 7-Carboxy-4-methyl-5-oxoheptanoyl-CoA. 9-Carboxy-6-methyl-3,7-dioxononanoyl-CoA + CoA <=> 7-Carboxy-4-methyl-5-oxoheptanoyl-CoA + Acetyl-CoA (R13483, EC 2.3.1.16). Catalysed by acetyl-CoA acyltransferase: MG068_08830.
3,24-Dioxocholest-4-en-26-oyl-CoA => Propanoyl-CoA + 3-Oxochol-4-en-24-oyl-CoA. 3,24-Dioxocholest-4-en-26-oyl-CoA + CoA <=> 3-Oxochol-4-en-24-oyl-CoA + Propanoyl-CoA (R13467, EC 2.3.1.16). Catalysed by acetyl-CoA acyltransferase: MG068_08830.
3,22-Dioxochol-4-en-24-oyl-CoA => Acetyl-CoA + 3-Oxopregnene-20-carboxyl-CoA. 3,22-Dioxochol-4-en-24-oyl-CoA + CoA <=> 3-Oxopregnene-20-carboxyl-CoA + Acetyl-CoA (R13471, EC 2.3.1.16). Catalysed by acetyl-CoA acyltransferase: MG068_08830.
